De Novo Triacylglycerol Biosynthesis TG(20:3(5Z,8Z,11Z)/18:1(11Z)/18:3(9Z,12Z,15Z)) (SMP0023138, PW024013)

Organism: Homo sapiens
Category: Metabolic

Description:
A triglyceride (TG, triacylglycerol, TAG, or triacylglyceride) is an ester derived from glycerol and three fatty acids. Triglycerides are the main constituents of body fat in humans and other animals, as well as vegetable fat. They are also present in the blood to enable the bidirectional transference of adipose fat and blood glucose from the liver, and are a major component of human skin oils. (Wikipedia) De novo biosynthesis of triglycerides is also known as the phosphatidic acid pathway, and it is mainly associated with the liver and adipose tissue. All membrane-localized enzymes are coloured dark green in the image. First, dihydroxyacetone phosphate (or glycerone phosphate) from glycolysis is used by the cytosolic enzyme glycerol-3-phosphate dehydrogenase [NAD(+)] to synthesize sn-glycerol 3-phosphate. Second, the mitochondrial outer membrane enzyme glycerol-3-phosphate acyltransferase esterifies an acyl-group to the sn-1 position of sn-glycerol 3-phosphate to form 1-acyl-sn-glycerol 3-phosphate (lysophosphatidic acid or LPA). The next three steps are localized to the endoplasmic reticulum membrane. The enzyme 1-acyl-sn-glycerol-3-phosphate acyltransferase converts LPA into phosphatidic acid (1,2-diacyl-sn-glycerol 3-phosphate) by esterifying an acyl-group to the sn-2 position of the glycerol backbone. Next, magnesium-dependent phosphatidate phosphatase catalyzes the conversion of phosphatidic acid into diacylglycerol. Last, the enzyme diacylglycerol O-acyltransferase synthesizes triacylglycerol from diacylglycerol and a fatty acyl-CoA.

Steps:
1. NADH + Dihydroxyacetone phosphate + Hydrogen Ion => NAD + Glycerol 3-phosphate; enzyme: Glycerol-3-phosphate dehydrogenase [NAD(+)], cytoplasmic (GPD1)
2. Meadoyl-CoA + Glycerol 3-phosphate => Coenzyme A + LPA(20:3(5Z,8Z,11Z)/0:0); enzyme: Glycerol-3-phosphate acyltransferase 1, mitochondrial (GPAM)
3. LPA(20:3(5Z,8Z,11Z)/0:0) + cis-Vaccenoyl-CoA => Coenzyme A + PA(20:3(5Z,8Z,11Z)/18:1(11Z)); enzyme: 1-acyl-sn-glycerol-3-phosphate acyltransferase alpha (AGPAT1)
4. Water + PA(20:3(5Z,8Z,11Z)/18:1(11Z)) => DG(20:3(5Z,8Z,11Z)/18:1(11Z)/0:0) + Phosphate; enzyme: Phosphatidate phosphatase LPIN1 (LPIN1)
5. DG(20:3(5Z,8Z,11Z)/18:1(11Z)/0:0) + alpha-Linolenoyl-CoA => Coenzyme A + TG(20:3(5Z,8Z,11Z)/18:1(11Z)/18:3(9Z,12Z,15Z)); enzyme: Diacylglycerol O-acyltransferase 1 (DGAT1)

Linked pathways:
Glycolysis via Dihydroxyacetone phosphate

Proteins:
Glycerol-3-phosphate acyltransferase 1, mitochondrial (GPAM, Q9HCL2); Glycerol-3-phosphate dehydrogenase [NAD(+)], cytoplasmic (GPD1, P21695); 1-acyl-sn-glycerol-3-phosphate acyltransferase alpha (AGPAT1, Q99943); Diacylglycerol O-acyltransferase 1 (DGAT1, O75907); Phosphatidate phosphatase LPIN1 (LPIN1, Q14693)

Metabolites:
Coenzyme A; DG(20:3(5Z,8Z,11Z)/18:1(11Z)/0:0); Dihydroxyacetone phosphate; Glycerol 3-phosphate; Hydrogen Ion; LPA(20:3(5Z,8Z,11Z)/0:0); Meadoyl-CoA; NAD; NADH; PA(20:3(5Z,8Z,11Z)/18:1(11Z)); Phosphate; TG(20:3(5Z,8Z,11Z)/18:1(11Z)/18:3(9Z,12Z,15Z)); Water; alpha-Linolenoyl-CoA; cis-Vaccenoyl-CoA

References:
PMID 18238778, PMID 21873652, PMID 16214399, PMID 8944226, PMID 24549054, PMID 7772607, PMID 14702039, PMID 17974005